Lactobacillus agilis strain UMNLA6 (Tjmoutinho/Lactobacillus): Exchange and demand reactions
Organism: Ligilactobacillus agilis
84 reactions.

Boundary reactions, extracellular, both ways: H+; L-methionine R-oxide; Pb; Glycine; L-alanylglycine; ala-L-Thr-L; ala-L-glu-L; Salicin; Cd2+; GLUM; D-Fructose; H2O; L-Glutamate; Na+; Cu2+; D-Mannitol; Cys-Gly; NH3; Fe2+; Maltose; Nicotinamide ribonucleotide; Glycerol; Gly-Met; Phosphate; L-Methionine; Zn2+; ala-L-asp-L; Sucrose; Dulcose; Gly-Phe; D-Serine; L-Serine; D-Methionine; N-Acetyl-D-glucosamine; Gly-Cys; Ursin; XAN; Gly-Gln; Sorbitol; D-Alanine; Mg; L-Malate; D-Mannose; L-Lysine; Gly-Tyr; fe3; Mn2+; Co2+; L-Methionine S-oxide; 2-Oxoglutarate; Hg2+; Ala-Leu; gly-asp-L; D-Glucose; TRHL; HYXN; gly-pro-L; Gly-Leu; BIOT; O2; gly-glu-L; Ala-Gln; Uracil; met-L-ala-L; gly-asn-L; K+; Ala-His; CO2; Riboflavin; Ca2+; L-Tryptophan; Thiamin; CoA; L-Valine; Menaquinone 7; Spermidine; Heme; L-Isoleucine; Sulfate; Folate; ocdca; S-Ribosylhomocysteine; Cl-.

Boundary reactions, cytosol, both ways: Biomass.